Cardiolipin Biosynthesis CL(i-14:0/i-14:0/i-13:0/a-15:0) (SMP0062420, PW063372)

Organism: Homo sapiens
Category: Disease

Description:
Cardiolipin (CL) is an important component of the inner mitochondrial membrane where it constitutes about 20% of the total lipid composition. It is essential for the optimal function of numerous enzymes that are involved in mitochondrial energy metabolism. (Wikipedia) Cardiolipin biosynthesis occurs mainly in the mitochondria, but there also exists an alternative synthesis route for CDP-diacylglycerol that takes place in the endoplasmic reticulum. This second route may supplement this pathway. All membrane-localized enzymes are coloured dark green in the image. First, dihydroxyacetone phosphate (or glycerone phosphate) from glycolysis is used by the cytosolic enzyme glycerol-3-phosphate dehydrogenase [NAD(+)] to synthesize sn-glycerol 3-phosphate. Second, the mitochondrial outer membrane enzyme glycerol-3-phosphate acyltransferase esterifies an acyl-group to the sn-1 position of sn-glycerol 3-phosphate to form 1-acyl-sn-glycerol 3-phosphate (lysophosphatidic acid or LPA). Third, the enzyme 1-acyl-sn-glycerol-3-phosphate acyltransferase converts LPA into phosphatidic acid (PA or 1,2-diacyl-sn-glycerol 3-phosphate) by esterifying an acyl-group to the sn-2 position of the glycerol backbone. PA is then transferred to the inner mitochondrial membrane to continue cardiolipin synthesis. Fourth, magnesium-dependent phosphatidate cytidylyltransferase catalyzes the conversion of PA into CDP-diacylglycerol. Fifth, CDP-diacylglycerol--glycerol-3-phosphate 3-phosphatidyltransferase synthesizes phosphatidylglycerophosphate (PGP). Sixth, phosphatidylglycerophosphatase and protein-tyrosine phosphatase dephosphorylates PGP to form phosphatidylglycerol (PG). Last, cardiolipin synthase catalyzes the synthesis of cardiolipin by transferring a phosphatidyl group from a second CDP-diacylglycerol to PG. It requires a divalent metal cation cofactor. Newly synthesized cardiolipins undergo remodeling, a process carried out by the enzyme tafazzin. A mutated tafazzin gene disrupts this post-synthetic remodeling and causes Barth syndrome (BTHS), an X-linked human disease (PMID: 16973164). BTHS patients seem to lack acyl specificity and consequently, many potential cardiolipin species can exist (PMID: 16226238).

Proteins:
Phosphatidate cytidylyltransferase 2 (CDS2, O95674); Cardiolipin synthase (CRLS1, Q9UJA2); CDP-diacylglycerol--glycerol-3-phosphate 3-phosphatidyltransferase, mitochondrial (PGS1, Q32NB8); Glycerol-3-phosphate acyltransferase 1, mitochondrial (GPAM, Q9HCL2); Glycerol-3-phosphate dehydrogenase [NAD(+)], cytoplasmic (GPD1, P21695); Phosphatidylglycerophosphatase and protein-tyrosine phosphatase 1 (PTPMT1, Q8WUK0); 1-acyl-sn-glycerol-3-phosphate acyltransferase epsilon (AGPAT5, Q9NUQ2)

Metabolites:
CDP-DG(i-13:0/a-15:0); CDP-DG(i-14:0/i-14:0); CL(i-14:0/i-14:0/i-13:0/a-15:0); Coenzyme A; Cytidine monophosphate; Cytidine triphosphate; Dihydroxyacetone phosphate; Glycerol 3-phosphate; Hydrogen Ion; Isotetradecanoyl-CoA; LPA(i-14:0/0:0); NAD; NADH; PA(i-14:0/i-14:0); PG(i-14:0/i-14:0); PGP(i-14:0/i-14:0); Phosphate; Pyrophosphate; Water

Steps:
1. NADH + Dihydroxyacetone phosphate + Hydrogen Ion => NAD + Glycerol 3-phosphate; catalysed by Glycerol-3-phosphate dehydrogenase [NAD(+)], cytoplasmic (GPD1)
2. Isotetradecanoyl-CoA + Glycerol 3-phosphate => Coenzyme A + LPA(i-14:0/0:0); catalysed by Glycerol-3-phosphate acyltransferase 1, mitochondrial (GPAM)
3. LPA(i-14:0/0:0) + Isotetradecanoyl-CoA => Coenzyme A + PA(i-14:0/i-14:0); catalysed by 1-acyl-sn-glycerol-3-phosphate acyltransferase epsilon (AGPAT5)
4. PA(i-14:0/i-14:0) + Cytidine triphosphate => CDP-DG(i-14:0/i-14:0) + Pyrophosphate; catalysed by Phosphatidate cytidylyltransferase 2 (CDS2); EC 2.7.7.41
5. CDP-DG(i-14:0/i-14:0) + Glycerol 3-phosphate => Cytidine monophosphate + PGP(i-14:0/i-14:0); catalysed by CDP-diacylglycerol--glycerol-3-phosphate 3-phosphatidyltransferase, mitochondrial (PGS1); EC 2.7.8.5
6. PGP(i-14:0/i-14:0) + Water => PG(i-14:0/i-14:0) + Phosphate; catalysed by Phosphatidylglycerophosphatase and protein-tyrosine phosphatase 1 (PTPMT1)
7. PG(i-14:0/i-14:0) + CDP-DG(i-13:0/a-15:0) => CL(i-14:0/i-14:0/i-13:0/a-15:0) + Cytidine monophosphate; catalysed by Cardiolipin synthase (CRLS1)

Linked pathways:
Glycolysis via Dihydroxyacetone phosphate

References:
PMID 16678169, PMID 21173190, PMID 22409430, PMID 18238778, PMID 16460752, PMID 24549054, PMID 7772607, PMID 14702039, PMID 17974005